One subsystem of AGORA2 Enterococcus faecalis 2924, a genome-scale metabolic model of Enterococcus faecalis 2924, version 2.01: 7 reactions and 8 genes.

1. glutamate racemase, EC 5.1.1.3
   D-Glutamate <-> L-glutamate  (cytosol)
   Genes: 1151197.3.942.peg

2. L-Alanine Transaminase, EC 2.6.1.2
   2-Oxoglutarate + L-alanine <-> L-glutamate + Pyruvate  (cytosol)
   Genes: 1151197.3.1128.peg

3. Glutamine Synthetase, EC 6.3.1.2
   ATP + L-glutamate + Ammonium -> ADP + L-glutamine + proton + hydrogenphosphate  (cytosol)
   Genes: 1151197.3.1836_18.peg

4. L-Glutamate:NADP+ oxidoreductase (transaminating), EC 1.4.1.13
   2 L-glutamate + Nicotinamide adenine dinucleotide phosphate <-> 2-Oxoglutarate + L-glutamine + proton + Nicotinamide adenine dinucleotide phosphate - reduced  (cytosol)
   Genes: unknown gene and (Q9O_RS13500 or Q9O_RS13600)

5. glutamate dehydrogenase (NADP), EC 1.4.1.4
   L-glutamate + Water + Nicotinamide adenine dinucleotide phosphate <-> 2-Oxoglutarate + proton + Nicotinamide adenine dinucleotide phosphate - reduced + Ammonium  (cytosol)
   Genes: 1151197.3.1230_8.peg

6. glutamate synthase (NADH2), EC 1.4.1.13
   2-Oxoglutarate + L-glutamine + proton + Nicotinamide adenine dinucleotide - reduced -> 2 L-glutamate + Nicotinamide adenine dinucleotide  (cytosol)
   Genes: 1151197.3.2086_2.peg or 1151197.3.2107_2.peg

7. 1-pyrroline-5-carboxylate dehydrogenase, EC 1.5.1.12
   1-Pyrroline-5-carboxylate + 2 Water + Nicotinamide adenine dinucleotide -> L-glutamate + proton + Nicotinamide adenine dinucleotide - reduced  (cytosol)

Subsystem: Glutamate metabolism